One subsystem of GCF_051064475.1 (pascalaldo/bigg_models_data), a genome-scale metabolic model of an organism or community that the file does not name: 6 reactions and 22 genes.
The model file names no subsystems; reactions are grouped by the subsystem or pathway that their identifiers have in BiGG, VMH, KEGG or MetaCyc, so a group may be only a fragment of its pathway.

1. CELLBpts_2
   Cellobiose [extracellular space] + 2 H+ [cytosol] + Phosphoenolpyruvate [cytosol] => Cellobiose 6 phosphate C12H21O14P [cytosol] + Pyruvate [cytosol]
   Genes: CLOINNGCF_051064475_00395 or CLOINNGCF_051064475_23670 or (CLOINNGCF_051064475_00395 and CLOINNGCF_051064475_02995 and CLOINNGCF_051064475_18010) or (CLOINNGCF_051064475_00465 and CLOINNGCF_051064475_00505 and CLOINNGCF_051064475_16960) or (CLOINNGCF_051064475_16960 and CLOINNGCF_051064475_21065 and CLOINNGCF_051064475_21070)

2. DACHpts
   Diacetylchitobiose [extracellular space] + Phosphoenolpyruvate [cytosol] => Diacetylchitobiose-6-phosphate [cytosol] + Pyruvate [cytosol]
   Genes: CLOINNGCF_051064475_14765 and CLOINNGCF_051064475_14770 and CLOINNGCF_051064475_14775

3. FUCpts
   L-fuculose [extracellular space] + Phosphoenolpyruvate [cytosol] => L-Fuculose 1-phosphate [cytosol] + Pyruvate [cytosol]

4. GLCADpts
   Alpha D-glucose [extracellular space] + Phosphoenolpyruvate [cytosol] => Alpha-D-glucose 6 phosphate [cytosol] + Pyruvate [cytosol]
   Genes: CLOINNGCF_051064475_00765 or CLOINNGCF_051064475_07325 or CLOINNGCF_051064475_13855 or CLOINNGCF_051064475_13870 or (CLOINNGCF_051064475_07315 and CLOINNGCF_051064475_13870)

5. D-sorbitol transport via PEP:Pyr PTS
   Phosphoenolpyruvate [cytosol] + D-Sorbitol [extracellular space] => Pyruvate [cytosol] + D-Sorbitol 6-phosphate [cytosol]
   Genes: CLOINNGCF_051064475_19895 or CLOINNGCF_051064475_19925 or (CLOINNGCF_051064475_13545 and CLOINNGCF_051064475_21715)

6. TGTpts
   Phosphoenolpyruvate [cytosol] + Tagatose [extracellular space] => Pyruvate [cytosol] + D-Tagatose 6-phosphate [cytosol]
   Genes: CLOINNGCF_051064475_15140

Subsystem: PEP-dependent transporter